De Novo Triacylglycerol Biosynthesis TG(22:0/12:0/i-13:0) (SMP0106059, PW107100)

Organism: Rattus norvegicus
Category: Metabolic

Summary
A triglyceride (TG, triacylglycerol, TAG, or triacylglyceride) is an ester derived from glycerol and three fatty acids. Triglycerides are the main constituents of body fat in humans and other animals, as well as vegetable fat. They are also present in the blood to enable the bidirectional transference of adipose fat and blood glucose from the liver, and are a major component of human skin oils (Wikipedia). De novo biosynthesis of triglycerides is also known as the phosphatidic acid pathway, and it is mainly associated with the liver and adipose tissue. All membrane-localized enzymes are coloured dark green in the image. First, dihydroxyacetone phosphate (or glycerone phosphate) from glycolysis is used by the cytosolic enzyme glycerol-3-phosphate dehydrogenase [NAD(+)] to synthesize sn-glycerol 3-phosphate. Second, the mitochondrial outer membrane enzyme glycerol-3-phosphate acyltransferase esterifies an acyl-group to the sn-1 position of sn-glycerol 3-phosphate to form 1-acyl-sn-glycerol 3-phosphate (lysophosphatidic acid or LPA). The next three steps are localized to the endoplasmic reticulum membrane. The enzyme 1-acyl-sn-glycerol-3-phosphate acyltransferase converts LPA into phosphatidic acid (1,2-diacyl-sn-glycerol 3-phosphate) by esterifying an acyl-group to the sn-2 position of the glycerol backbone. Next, magnesium-dependent phosphatidate phosphatase catalyzes the conversion of phosphatidic acid into diacylglycerol. Last, the enzyme diacylglycerol O-acyltransferase synthesizes triacylglycerol from diacylglycerol and a fatty acyl-CoA.

Reactions and transport
1. NADH + Dihydroxyacetone phosphate + Hydrogen Ion => NAD + Glycerol 3-phosphate; catalyst: Glycerol-3-phosphate dehydrogenase [NAD(+)], cytoplasmic (Gpd1l)
2. Docosanoyl-CoA + Glycerol 3-phosphate => Coenzyme A + LPA(22:0/0:0); catalyst: Glycerol-3-phosphate acyltransferase 2, mitochondrial (Gpat2)
3. Transport: LPA(22:0/0:0) [Mitochondrial Outer Membrane] => LPA(22:0/0:0) [Endoplasmic Reticulum Membrane]
4. Lauroyl-CoA + LPA(22:0/0:0) => Coenzyme A + PA(22:0/12:0); catalyst: 1-acylglycerol-3-phosphate O-acyltransferase 1
5. Water + PA(22:0/12:0) => DG(22:0/12:0/0:0) + Phosphate; catalyst: Lipin 2
6. DG(22:0/12:0/0:0) + Isotridecanoyl-CoA => Coenzyme A + TG(22:0/12:0/i-13:0); catalyst: Diacylglycerol O-acyltransferase (Dgat1)

Linked pathways
Glycolysis via Dihydroxyacetone phosphate

Proteins
Glycerol-3-phosphate dehydrogenase [NAD(+)] (Gpd1l, D3ZAP9); Glycerol-3-phosphate acyltransferase 2, mitochondrial (Gpat2, D3ZI76); 1-acylglycerol-3-phosphate O-acyltransferase 1; Lipin 2; Diacylglycerol O-acyltransferase 1 (Dgat1, Q9ERM3)

Metabolites
Coenzyme A; DG(22:0/12:0/0:0); Dihydroxyacetone phosphate; Docosanoyl-CoA; Glycerol 3-phosphate; Hydrogen Ion; Isotridecanoyl-CoA; LPA(22:0/0:0); Lauroyl-CoA; NAD; NADH; PA(22:0/12:0); Phosphate; TG(22:0/12:0/i-13:0); Water